A KEGG organism pathway
Organism: Arthrobacter sp. MN05-02 (Prokaryotes > Bacteria > Actinomycetota > Arthrobacter)
Projected from a reference pathway through KEGG orthologs, so not all of it need apply to this organism.
Only part of this genome's gene assignments is listed here.

## Genes
* MN0502_13280: phospho-2-dehydro-3-deoxyheptonate aldolase [K01626; EC 2.5.1.54]
* MN0502_09310: branched-chain amino acid ABC transporter permease [K01998]
* MN0502_28120: ABC transporter substrate-binding protein [K02035]
* MN0502_31970: peptide ABC transporter substrate-binding protein [K02035]
* secA (MN0502_22260): preprotein translocase subunit SecA [K03070; EC 7.4.2.8]
* secE (MN0502_25580): preprotein translocase subunit SecE [K03073]
* secY (MN0502_25180): preprotein translocase subunit SecY [K03076]
* ftsY (MN0502_19280): fused signal recognition particle receptor [K03110]
* MN0502_33640: hypothetical protein [K03217]
* MN0502_23280: ABC transporter permease [K15581]

This pathway is Quorum sensing - Arthrobacter sp. MN05-02.
KEGG pathway artm02024
Class: Cellular Processes > Cellular community - prokaryotes

Quorum sensing (QS) is a regulatory system that allows bacteria to share information about cell density and adjust gene expression accordingly. All QS bacteria produce and release chemical signal molecules called autoinducers (AIs) that increase in concentration as a function of cell density. The most commonly studied AIs belong to one of the following three categories: acylated homoserine lactones, also referred to as AI-1, used by Gram-negative bacteria; peptide signals, used by Gram-positive bacteria; and AI-2, used by both Gram-negative and Gram-positive bacteria. QS can be divided into at least 4 steps: production of AIs by the bacterial cell; release of AIs, either actively or passively, into the surrounding environment; recognition of AIs by specific receptors; and leading to changes in gene regulation once they exceed a threshold concentration. The processes controlled by QS include virulence, competence, conjugation, antibiotic production, motility, sporulation, and biofilm formation.
